Riboflavin metabolism - Actinoplanes sp. L3-i22
KEGG pathway actl00740
Organism: Actinoplanes sp. L3-i22 (Prokaryotes > Bacteria > Actinomycetota > Actinoplanes)
Genes are placed on KEGG's reference pathway by orthology. The organism may not use every step.
Only part of this genome's gene assignments is listed here.
Class: Metabolism > Metabolism of cofactors and vitamins

[Riboflavin biosynthesis, plants and bacteria, GTP => riboflavin/FMN/FAD (module M00125, partly present)]
1. GTP => 2,5-Diamino-6-(5-phospho-D-ribosylamino)pyrimidin-4(3H)-one. GTP + 4 H2O <=> Formate + 2,5-Diamino-6-(5-phospho-D-ribosylamino)pyrimidin-4(3H)-one + 2 Orthophosphate (R00425, EC 3.5.4.25). Catalysed by GTP cyclohydrolase II: ribA (L3i22_004820), ribA (L3i22_028480); 3,4-dihydroxy 2-butanone 4-phosphate synthase / GTP cyclohydrolase II: ribA (L3i22_087300).
2. 2,5-Diamino-6-(5-phospho-D-ribosylamino)pyrimidin-4(3H)-one => 5-Amino-6-(5'-phosphoribosylamino)uracil. 2,5-Diamino-6-(5-phospho-D-ribosylamino)pyrimidin-4(3H)-one + H2O <=> 5-Amino-6-(5'-phosphoribosylamino)uracil + Ammonia (R03459, EC 3.5.4.26). Catalysed by diaminohydroxyphosphoribosylaminopyrimidine deaminase / 5-amino-6-(5-phosphoribosylamino)uracil reductase: L3i22_004810, L3i22_087320.
3. 5-Amino-6-(5'-phosphoribosylamino)uracil => 5-Amino-6-(5'-phospho-D-ribitylamino)uracil. 5-Amino-6-(5'-phospho-D-ribitylamino)uracil + NADP+ <=> 5-Amino-6-(5'-phosphoribosylamino)uracil + NADPH + H+ (R03458, EC 1.1.1.193). Catalysed by diaminohydroxyphosphoribosylaminopyrimidine deaminase / 5-amino-6-(5-phosphoribosylamino)uracil reductase: L3i22_004810, L3i22_087320.
4. 5-Amino-6-(5'-phospho-D-ribitylamino)uracil => 5-Amino-6-(1-D-ribitylamino)uracil. Reaction R07280.
5. New starting compound: D-Ribulose 5-phosphate => L-3,4-Dihydroxybutan-2-one 4-phosphate. D-Ribulose 5-phosphate <=> L-3,4-Dihydroxybutan-2-one 4-phosphate + Formate (R07281, EC 4.1.99.12). Catalysed by 3,4-dihydroxy 2-butanone 4-phosphate synthase / GTP cyclohydrolase II: ribA.
6. 5-Amino-6-(1-D-ribitylamino)uracil + L-3,4-Dihydroxybutan-2-one 4-phosphate => 6,7-Dimethyl-8-(D-ribityl)lumazine. 5-Amino-6-(1-D-ribitylamino)uracil + L-3,4-Dihydroxybutan-2-one 4-phosphate <=> 6,7-Dimethyl-8-(D-ribityl)lumazine + 2 H2O + Orthophosphate (R04457, EC 2.5.1.78). Catalysed by 6,7-dimethyl-8-ribityllumazine synthase: ribH (L3i22_087290).
7. 6,7-Dimethyl-8-(D-ribityl)lumazine => Riboflavin. 2 6,7-Dimethyl-8-(D-ribityl)lumazine <=> Riboflavin + 5-Amino-6-(1-D-ribitylamino)uracil (R00066, EC 2.5.1.9). Catalysed by riboflavin synthase: L3i22_087310.
8. Riboflavin => FMN. ATP + Riboflavin <=> ADP + FMN (R00549, EC 2.7.1.26). Catalysed by riboflavin kinase / FMN adenylyltransferase: L3i22_095260.
9. FMN => FAD. ATP + FMN <=> Diphosphate + FAD (R00161, EC 2.7.7.2). Catalysed by riboflavin kinase / FMN adenylyltransferase: L3i22_095260.

[Further reactions]
- Reduced FMN => Dimethylbenzimidazole. Reduced FMN + Oxygen <=> Dimethylbenzimidazole + D-Erythrose 4-phosphate + H2O (R09083, EC 1.13.11.79). Catalysed by 5,6-dimethylbenzimidazole synthase: L3i22_070560.
- Dimethylallyl phosphate + Reduced FMN => Prenylated FMNH2. Dimethylallyl phosphate + Reduced FMN <=> Prenylated FMNH2 + Orthophosphate (R11225, EC 2.5.1.129). Catalysed by flavin prenyltransferase: ubiX (L3i22_001960).
- FMN => Reduced FMN. Reduced FMN + NADP+ <=> FMN + NADPH + H+ (R05706, EC 1.5.1.38). Catalysed by FMN reductase: L3i22_029700, L3i22_090900.
